Pathway: Streptomycin biosynthesis - Microcystis sp. BLCC-F210
KEGG pathway mibl00521
Organism: Microcystis sp. BLCC-F210 (Prokaryotes > Bacteria > Cyanobacteriota > Microcystis)
The steps and any description are KEGG's general ones. This genome's genes are matched to them by orthology.
Only part of this genome's gene assignments is listed here.
Class: Metabolism > Biosynthesis of other secondary metabolites

[Reactions]
dTDP-glucose => dTDP-4-oxo-6-deoxy-D-glucose. dTDP-glucose <=> dTDP-4-oxo-6-deoxy-D-glucose + H2O (R06513, EC 4.2.1.46). Catalysed by dTDP-glucose 4,6-dehydratase: rfbB (ACE3JL_18530).
D-Glucose => D-Glucose 6-phosphate. ATP + D-Glucose <=> ADP + D-Glucose 6-phosphate (R00299, EC 2.7.1.2). Catalysed by glucokinase: ACE3JL_00250.

[Modules complete in this genome]
dTDP-L-Rha biosynthesis, Glc-1P => dTDP-L-Rha (M00793)
